One subsystem of AGORA2 Staphylococcus aureus M1224, a genome-scale metabolic model of Staphylococcus aureus M1224, version 2.01: 5 reactions and 7 genes.

1. Acetoacetyl Coenzyme A:Acetate Coa-Transferase, EC 6.2.1.16
   Acetoacetate + ATP + CoA → Acetoacetyl-CoA + AMP + Diphosphate  (cytosol)
   Genes: unknown gene and (WWC_RS04705 or WWC_RS06720 or WWC_RS04975)
   Rhea 16120; KEGG R01357; MetaNetX MNXR95136

2. 2-Oxobutanoate formate lyase, EC 2.3.1.54
   2-Oxobutanoate + CoA → Formate + Propanoyl-CoA  (cytosol)
   Genes: WWC_RS04935
   MetaNetX MNXR3938

3. Phosphate acetyltransferase, EC 2.3.1.8
   phosphate + Propanoyl-CoA → CoA + Propanoyl phosphate  (cytosol)
   Genes: WWC_RS06785
   MetaNetX MNXR4501

4. Propionate kinase, EC 2.7.2.1
   ADP + Propanoyl phosphate ⇌ ATP + Propionate  (cytosol)
   Genes: WWC_RS12175
   MetaNetX MNXR4375

5. Acetate Coenzyme A Ligase (ADP-Forming), EC 6.2.1.13
   ATP + CoA + Propionate → ADP + phosphate + Propanoyl-CoA  (cytosol)
   Genes: unknown gene and WWC_RS12285
   MetaNetX MNXR95221

Genes: WWC_RS04705, WWC_RS06720, WWC_RS04975, WWC_RS12285, WWC_RS04935, WWC_RS12175, WWC_RS06785

Subsystem: Propanoate metabolism